De Novo Triacylglycerol Biosynthesis TG(i-22:0/10:0/a-17:0) (PW150431)

Organism: Mus musculus
Category: Metabolic
Propagated by homology from PW042498

Summary
A triglyceride (TG, triacylglycerol, TAG, or triacylglyceride) is an ester derived from glycerol and three fatty acids. Triglycerides are the main constituents of body fat in humans and other animals, as well as vegetable fat. They are also present in the blood to enable the bidirectional transference of adipose fat and blood glucose from the liver, and are a major component of human skin oils. (Wikipedia) De novo biosynthesis of triglycerides is also known as the phosphatidic acid pathway, and it is mainly associated with the liver and adipose tissue. All membrane-localized enzymes are coloured dark green in the image. First, dihydroxyacetone phosphate (or glycerone phosphate) from glycolysis is used by the cytosolic enzyme glycerol-3-phosphate dehydrogenase [NAD(+)] to synthesize sn-glycerol 3-phosphate. Second, the mitochondrial outer membrane enzyme glycerol-3-phosphate acyltransferase esterifies an acyl-group to the sn-1 position of sn-glycerol 3-phosphate to form 1-acyl-sn-glycerol 3-phosphate (lysophosphatidic acid or LPA). The next three steps are localized to the endoplasmic reticulum membrane. The enzyme 1-acyl-sn-glycerol-3-phosphate acyltransferase converts LPA into phosphatidic acid (1,2-diacyl-sn-glycerol 3-phosphate) by esterifying an acyl-group to the sn-2 position of the glycerol backbone. Next, magnesium-dependent phosphatidate phosphatase catalyzes the conversion of phosphatidic acid into diacylglycerol. Last, the enzyme diacylglycerol O-acyltransferase synthesizes triacylglycerol from diacylglycerol and a fatty acyl-CoA.

Proteins
Glycerol-3-phosphate dehydrogenase [NAD(+)], cytoplasmic (Gpd1, P13707)

Metabolites
Anteisoheptadecanoyl-CoA; Coenzyme A; Decanoyl-CoA; DG(i-22:0/10:0/0:0); Dihydroxyacetone phosphate; Glycerol 3-phosphate; Hydrogen Ion; Isodocosanoyl-CoA; LysoPA(i-22:0/0:0); NAD; NADH; PA(i-22:0/10:0); Phosphate; TG(i-22:0/10:0/a-17:0); Water

Reactions among these elements
1. Dihydroxyacetone phosphate + NADH => Glycerol 3-phosphate + NAD; catalysed by Glycerol-3-phosphate dehydrogenase [NAD(+)], cytoplasmic (Gpd1)
2. Isodocosanoyl-CoA + Glycerol 3-phosphate => Coenzyme A + LysoPA(i-22:0/0:0); catalysed by Glycerol-3-phosphate acyltransferase (Gpam)
3. LysoPA(i-22:0/0:0) + Decanoyl-CoA => Coenzyme A + PA(i-22:0/10:0); catalysed by 1-Acyl-sn-glycerol-3-phosphate acyltransferase
4. PA(i-22:0/10:0) + Water => DG(i-22:0/10:0/0:0) + Phosphate; catalysed by Phosphatidate phosphatase
5. DG(i-22:0/10:0/0:0) + Anteisoheptadecanoyl-CoA => TG(i-22:0/10:0/a-17:0) + Coenzyme A; catalysed by Diacylglycerol O-acyltransferase